Model Exported from COBRA Toolbox (duartetorreserick/Genome-scale_metabolic_reconstruction): Reactions with no subsystem (part 3 of 3)
Organism: an organism or community that the file does not name
318 reactions and 411 genes.

223. 3.1.3.46-RXN (_3.1.3.46-RXN)
   H2O + beta-D-fructose 2,6-bisphosphate => phosphate + beta-D-fructofuranose 6-phosphate  (cytosol)
   Genes: G_PHVUL.008G259400 [PHVUL.008G259400] or G_PHVUL.006G069900 [PHVUL.006G069900]

224. RXN-17120, EC 2.1.1.320
   a [protein]-L-arginine + 2 S-adenosyl-L-methionine => 2 S-adenosyl-L-homocysteine + 2 H+ + a [protein]-Nomega,N'omega-dimethyl-L-arginine  (cytosol)
   Genes: G_PHVUL.006G006200 [PHVUL.006G006200] or G_PHVUL.011G027550 [PHVUL.011G027550] or G_PHVUL.009G099900 [PHVUL.009G099900]

225. aconitate hydratase, putative / citrate hydro-lyase/aconitase, putative (RXN-14047), EC 4.2.1.3
   citrate <=> D-threo-isocitrate  (cytosol)
   Genes: G_PHVUL.002G105000 [PHVUL.002G105000] or G_PHVUL.011G103700 [PHVUL.011G103700] or G_PHVUL.005G115100 [PHVUL.005G115100]

226. ADPRibase-Mn (RXN-9614), EC 3.6.1.53
   H2O + CDP-choline => 2 H+ + phosphocholine + CMP  (cytosol)
   Genes: G_PHVUL.003G223562 [PHVUL.003G223562] or G_PHVUL.003G086900 [PHVUL.003G086900] or G_PHVUL.003G206000 [PHVUL.003G206000] or G_PHVUL.009G172700 [PHVUL.009G172700] or G_PHVUL.009G172800 [PHVUL.009G172800] or G_PHVUL.009G172900 [PHVUL.009G172900] or G_PHVUL.008G288700 [PHVUL.008G288700] or G_PHVUL.004G085676 [PHVUL.004G085676] or G_PHVUL.006G139300 [PHVUL.006G139300] or G_PHVUL.006G057600 [PHVUL.006G057600] or G_PHVUL.002G055900 [PHVUL.002G055900]

227. RXN66-318-CPD-4702/NADP//CPD-4581/CARBON-DIOXIDE/NADPH.45.
   NADP+ + 4alpha-carboxy-5alpha-cholesta-8,24-dien-3beta-ol <=> NADPH + CO2 + zymosterone  (cytosol)
   Genes: G_PHVUL.001G000700 [PHVUL.001G000700] or G_PHVUL.011G053200 [PHVUL.011G053200] or G_PHVUL.009G084200 [PHVUL.009G084200]

228. RXN66-318-CPD-4702/NAD//CPD-4581/CARBON-DIOXIDE/NADH.43.
   NAD+ + 4alpha-carboxy-5alpha-cholesta-8,24-dien-3beta-ol <=> NADH + CO2 + zymosterone  (cytosol)
   Genes: G_PHVUL.001G000700 [PHVUL.001G000700] or G_PHVUL.011G053200 [PHVUL.011G053200] or G_PHVUL.009G084200 [PHVUL.009G084200]

229. HOMOSERDEHYDROG-RXN-HOMO-SER/NADP//L-ASPARTATE-SEMIALDEHYDE/NADPH/PROTON.53.
   H+ + NADPH + L-aspartate 4-semialdehyde => NADP+ + L-homoserine  (cytosol)
   Genes: G_PHVUL.011G012000 [PHVUL.011G012000] or G_PHVUL.L003537 [PHVUL.L003537] or G_PHVUL.001G265600 [PHVUL.001G265600]

230. CONIFERIN-BETA-GLUCOSIDASE-RXN-CPD-1777/WATER//CONIFERYL-ALCOHOL/GLC.38.
   H2O + coniferin => coniferyl alcohol + beta-D-glucopyranose  (cytosol)

231. RXN-7763-CPD-7025/DATP//PHYTYL-PYROPHOSPHATE/DADP.41.
   dATP + phytyl monophosphate => phytyl diphosphate + dADP  (cytosol)

232. 1TRANSKETO-RXN-D-SEDOHEPTULOSE-7-P/GAP//CPD-15895/XYLULOSE-5-PHOSPHATE.56. (_1TRANSKETO-RXN-D-SEDOHEPTULOSE-7-P/GAP//CPD-15895/XYLULOSE-5-PHOSPHATE.56.)
   D-sedoheptulose 7-phosphate + D-glyceraldehyde 3-phosphate <=> aldehydo-D-ribose 5-phosphate + D-xylulose 5-phosphate  (cytosol)
   Genes: G_PHVUL.003G037400 [PHVUL.003G037400] or G_PHVUL.007G006600 [PHVUL.007G006600]

233. RIB5PISOM-RXN-CPD-15895//RIBULOSE-5P.23.
   aldehydo-D-ribose 5-phosphate <=> D-ribulose 5-phosphate  (cytosol)
   Genes: G_PHVUL.007G036500 [PHVUL.007G036500] or G_PHVUL.006G099800 [PHVUL.006G099800] or G_PHVUL.006G122300 [PHVUL.006G122300] or G_PHVUL.006G100600 [PHVUL.006G100600] or G_PHVUL.002G234600 [PHVUL.002G234600]

234. PRPPSYN-RXN-CPD-15895/ATP//PRPP/AMP/PROTON.31.
   ATP + aldehydo-D-ribose 5-phosphate => H+ + AMP + 5-phospho-alpha-D-ribose 1-diphosphate  (cytosol)
   Genes: G_PHVUL.010G040300 [PHVUL.010G040300] or G_PHVUL.003G228800 [PHVUL.003G228800] or G_PHVUL.006G033400 [PHVUL.006G033400] or G_PHVUL.002G150900 [PHVUL.002G150900]

235. ADH (RXN-12448), EC 1.1.1.1
   NAD+ + a secondary alcohol <=> H+ + NADH + a ketone  (cytosol)
   Genes: G_PHVUL.009G149500 [PHVUL.009G149500] or G_PHVUL.009G134700 [PHVUL.009G134700] or G_PHVUL.011G018000 [PHVUL.011G018000] or G_PHVUL.L002337 [PHVUL.L002337] or G_PHVUL.008G104700 [PHVUL.008G104700] or G_PHVUL.008G207700 [PHVUL.008G207700] or G_PHVUL.008G207800 [PHVUL.008G207800] or G_PHVUL.008G207900 [PHVUL.008G207900] or G_PHVUL.004G136700 [PHVUL.004G136700] or G_PHVUL.007G154200 [PHVUL.007G154200] or G_PHVUL.001G064000 [PHVUL.001G064000] or G_PHVUL.001G067300 [PHVUL.001G067300] or G_PHVUL.001G167100 [PHVUL.001G167100] or G_PHVUL.006G222201 [PHVUL.006G222201]

236. ALR3 (CARBONYL-REDUCTASE-NADPH-RXN), EC 1.1.1.184
   NADP+ + a secondary alcohol <=> H+ + NADPH + a ketone  (cytosol)
   Genes: G_PHVUL.008G052300 [PHVUL.008G052300] or G_PHVUL.006G123300 [PHVUL.006G123300]

237. ACYL-COA-HYDROLASE-RXN-2-METHYL-ACETO-ACETYL-COA/WATER//2-KETO-ISOVALERATE/CO-A/PROTON.64.
   H2O + 2-methylacetoacetyl-CoA => H+ + CoA + 3-methyl-2-oxobutanoate  (cytosol)
   Genes: G_PHVUL.010G098200 [PHVUL.010G098200] or G_PHVUL.010G093700 [PHVUL.010G093700] or G_PHVUL.010G148100 [PHVUL.010G148100] or G_PHVUL.003G058900 [PHVUL.003G058900] or G_PHVUL.009G160000 [PHVUL.009G160000] or G_PHVUL.008G263600 [PHVUL.008G263600] or G_PHVUL.008G073300 [PHVUL.008G073300] or G_PHVUL.008G065700 [PHVUL.008G065700] or G_PHVUL.008G050200 [PHVUL.008G050200]

238. RXN-14815, EC 5.1.3.-
   alpha-D-mannopyranose 6-phosphate <=> beta-D-mannopyranose 6-phosphate  (cytosol)
   Genes: G_PHVUL.010G163100 [PHVUL.010G163100] or G_PHVUL.003G143300 [PHVUL.003G143300] or G_PHVUL.009G238300 [PHVUL.009G238300] or G_PHVUL.004G005300 [PHVUL.004G005300] or G_PHVUL.006G109800 [PHVUL.006G109800] or G_PHVUL.002G295500 [PHVUL.002G295500] or G_PHVUL.002G031900 [PHVUL.002G031900] or G_PHVUL.002G162300 [PHVUL.002G162300]

239. PHOSMANMUT-RXN-MANNOSE-1P//CPD-15711.22.
   beta-D-mannopyranose 6-phosphate => alpha-D-mannose 1-phosphate  (cytosol)
   Genes: G_PHVUL.008G068100 [PHVUL.008G068100] or G_PHVUL.007G094900 [PHVUL.007G094900] or G_PHVUL.002G096000 [PHVUL.002G096000]

240. RXN-11026-STEAROYL-COA/OXYGEN-MOLECULE//CPD-10262/HYDROGEN-PEROXIDE.58.
   stearoyl-CoA + oxygen => hydrogen peroxide + (2E)-octadec-2-enoyl-CoA  (cytosol)
   Genes: G_PHVUL.010G076000 [PHVUL.010G076000] or G_PHVUL.003G222800 [PHVUL.003G222800] or G_PHVUL.009G116400 [PHVUL.009G116400] or G_PHVUL.011G116000 [PHVUL.011G116000] or G_PHVUL.004G026801 [PHVUL.004G026801] or G_PHVUL.006G061950 [PHVUL.006G061950] or G_PHVUL.002G056700 [PHVUL.002G056700] or G_PHVUL.002G254300 [PHVUL.002G254300] or G_PHVUL.002G254200 [PHVUL.002G254200]

241. ENOYL-COA-HYDRAT-RXN-POLYMER-INST-L-3-HYDROXYACYL-COA-C14-H28//CPD-10262/WATER.58.
   H2O + (2E)-octadec-2-enoyl-CoA => POLYMER-INST-L-3-HYDROXYACYL-COA-C14-H28  (cytosol)
   Genes: G_PHVUL.003G096400 [PHVUL.003G096400] or G_PHVUL.003G096500 [PHVUL.003G096500] or G_PHVUL.004G164800 [PHVUL.004G164800]

242. OHACYL-COA-DEHYDROG-RXN-POLYMER-INST-L-3-HYDROXYACYL-COA-C14-H28/NAD//POLYMER-INST-3-KETOACYL-COA-C14-H28/NADH/PROTON.94.
   NAD+ + POLYMER-INST-L-3-HYDROXYACYL-COA-C14-H28 => H+ + NADH + POLYMER-INST-3-KETOACYL-COA-C14-H28  (cytosol)
   Genes: G_PHVUL.003G096400 [PHVUL.003G096400] or G_PHVUL.003G096500 [PHVUL.003G096500] or G_PHVUL.004G164800 [PHVUL.004G164800]

243. KETOACYLCOATHIOL-RXN-PALMITYL-COA/ACETYL-COA//POLYMER-INST-3-KETOACYL-COA-C14-H28/CO-A.66.
   CoA + POLYMER-INST-3-KETOACYL-COA-C14-H28 => acetyl-CoA + palmitoyl-CoA  (cytosol)
   Genes: G_PHVUL.007G236600 [PHVUL.007G236600] or G_PHVUL.003G011600 [PHVUL.003G011600]

244. RXN-11026-PALMITYL-COA/OXYGEN-MOLECULE//CPD0-2117/HYDROGEN-PEROXIDE.58.
   palmitoyl-CoA + oxygen => hydrogen peroxide + (2E)-hexadecenoyl-CoA  (cytosol)
   Genes: G_PHVUL.010G076000 [PHVUL.010G076000] or G_PHVUL.003G222800 [PHVUL.003G222800] or G_PHVUL.009G116400 [PHVUL.009G116400] or G_PHVUL.011G116000 [PHVUL.011G116000] or G_PHVUL.004G026801 [PHVUL.004G026801] or G_PHVUL.006G061950 [PHVUL.006G061950] or G_PHVUL.002G056700 [PHVUL.002G056700] or G_PHVUL.002G254300 [PHVUL.002G254300] or G_PHVUL.002G254200 [PHVUL.002G254200]

245. ENOYL-COA-HYDRAT-RXN-POLYMER-INST-L-3-HYDROXYACYL-COA-C12-H24//CPD0-2117/WATER.58.
   H2O + (2E)-hexadecenoyl-CoA => POLYMER-INST-L-3-HYDROXYACYL-COA-C12-H24  (cytosol)
   Genes: G_PHVUL.003G096400 [PHVUL.003G096400] or G_PHVUL.003G096500 [PHVUL.003G096500] or G_PHVUL.004G164800 [PHVUL.004G164800]

246. OHACYL-COA-DEHYDROG-RXN-POLYMER-INST-L-3-HYDROXYACYL-COA-C12-H24/NAD//POLYMER-INST-3-KETOACYL-COA-C12-H24/NADH/PROTON.94.
   NAD+ + POLYMER-INST-L-3-HYDROXYACYL-COA-C12-H24 => H+ + NADH + POLYMER-INST-3-KETOACYL-COA-C12-H24  (cytosol)
   Genes: G_PHVUL.003G096400 [PHVUL.003G096400] or G_PHVUL.003G096500 [PHVUL.003G096500] or G_PHVUL.004G164800 [PHVUL.004G164800]

247. KETOACYLCOATHIOL-RXN-POLYMER-INST-Saturated-Fatty-Acyl-CoA-C10-H20/ACETYL-COA//POLYMER-INST-3-KETOACYL-COA-C12-H24/CO-A.99.
   CoA + POLYMER-INST-3-KETOACYL-COA-C12-H24 => acetyl-CoA + POLYMER-INST-Saturated-Fatty-Acyl-CoA-C10-H20  (cytosol)
   Genes: G_PHVUL.007G236600 [PHVUL.007G236600] or G_PHVUL.003G011600 [PHVUL.003G011600]

248. RXN-11026-POLYMER-INST-Saturated-Fatty-Acyl-CoA-C10-H20/OXYGEN-MOLECULE//POLYMER-INST-TRANS-D2-ENOYL-COA-C10-H20/HYDROGEN-PEROXIDE.121.
   oxygen + POLYMER-INST-Saturated-Fatty-Acyl-CoA-C10-H20 => hydrogen peroxide + POLYMER-INST-TRANS-D2-ENOYL-COA-C10-H20  (cytosol)
   Genes: G_PHVUL.010G076000 [PHVUL.010G076000] or G_PHVUL.003G222800 [PHVUL.003G222800] or G_PHVUL.009G116400 [PHVUL.009G116400] or G_PHVUL.011G116000 [PHVUL.011G116000] or G_PHVUL.004G026801 [PHVUL.004G026801] or G_PHVUL.006G061950 [PHVUL.006G061950] or G_PHVUL.002G056700 [PHVUL.002G056700] or G_PHVUL.002G254300 [PHVUL.002G254300] or G_PHVUL.002G254200 [PHVUL.002G254200]

249. ENOYL-COA-HYDRAT-RXN-POLYMER-INST-L-3-HYDROXYACYL-COA-C10-H20//POLYMER-INST-TRANS-D2-ENOYL-COA-C10-H20/WATER.88.
   H2O + POLYMER-INST-TRANS-D2-ENOYL-COA-C10-H20 => POLYMER-INST-L-3-HYDROXYACYL-COA-C10-H20  (cytosol)
   Genes: G_PHVUL.003G096400 [PHVUL.003G096400] or G_PHVUL.003G096500 [PHVUL.003G096500] or G_PHVUL.004G164800 [PHVUL.004G164800]

250. OHACYL-COA-DEHYDROG-RXN-POLYMER-INST-L-3-HYDROXYACYL-COA-C10-H20/NAD//POLYMER-INST-3-KETOACYL-COA-C10-H20/NADH/PROTON.94.
   NAD+ + POLYMER-INST-L-3-HYDROXYACYL-COA-C10-H20 => H+ + NADH + POLYMER-INST-3-KETOACYL-COA-C10-H20  (cytosol)
   Genes: G_PHVUL.003G096400 [PHVUL.003G096400] or G_PHVUL.003G096500 [PHVUL.003G096500] or G_PHVUL.004G164800 [PHVUL.004G164800]

251. KETOACYLCOATHIOL-RXN-LAUROYLCOA-CPD/ACETYL-COA//POLYMER-INST-3-KETOACYL-COA-C10-H20/CO-A.68.
   CoA + POLYMER-INST-3-KETOACYL-COA-C10-H20 => acetyl-CoA + lauroyl-CoA  (cytosol)
   Genes: G_PHVUL.007G236600 [PHVUL.007G236600] or G_PHVUL.003G011600 [PHVUL.003G011600]

252. RXN-11026-LAUROYLCOA-CPD/OXYGEN-MOLECULE//POLYMER-INST-TRANS-D2-ENOYL-COA-C8-H16/HYDROGEN-PEROXIDE.89.
   oxygen + lauroyl-CoA => hydrogen peroxide + POLYMER-INST-TRANS-D2-ENOYL-COA-C8-H16  (cytosol)
   Genes: G_PHVUL.010G076000 [PHVUL.010G076000] or G_PHVUL.003G222800 [PHVUL.003G222800] or G_PHVUL.009G116400 [PHVUL.009G116400] or G_PHVUL.011G116000 [PHVUL.011G116000] or G_PHVUL.004G026801 [PHVUL.004G026801] or G_PHVUL.006G061950 [PHVUL.006G061950] or G_PHVUL.002G056700 [PHVUL.002G056700] or G_PHVUL.002G254300 [PHVUL.002G254300] or G_PHVUL.002G254200 [PHVUL.002G254200]

253. ENOYL-COA-HYDRAT-RXN-POLYMER-INST-L-3-HYDROXYACYL-COA-C8-H16//POLYMER-INST-TRANS-D2-ENOYL-COA-C8-H16/WATER.86.
   H2O + POLYMER-INST-TRANS-D2-ENOYL-COA-C8-H16 => POLYMER-INST-L-3-HYDROXYACYL-COA-C8-H16  (cytosol)
   Genes: G_PHVUL.003G096400 [PHVUL.003G096400] or G_PHVUL.003G096500 [PHVUL.003G096500] or G_PHVUL.004G164800 [PHVUL.004G164800]

254. OHACYL-COA-DEHYDROG-RXN-POLYMER-INST-L-3-HYDROXYACYL-COA-C8-H16/NAD//POLYMER-INST-3-KETOACYL-COA-C8-H16/NADH/PROTON.92.
   NAD+ + POLYMER-INST-L-3-HYDROXYACYL-COA-C8-H16 => H+ + NADH + POLYMER-INST-3-KETOACYL-COA-C8-H16  (cytosol)
   Genes: G_PHVUL.003G096400 [PHVUL.003G096400] or G_PHVUL.003G096500 [PHVUL.003G096500] or G_PHVUL.004G164800 [PHVUL.004G164800]

255. KETOACYLCOATHIOL-RXN-CPD-10267/ACETYL-COA//POLYMER-INST-3-KETOACYL-COA-C8-H16/CO-A.62.
   CoA + POLYMER-INST-3-KETOACYL-COA-C8-H16 => acetyl-CoA + decanoyl-CoA  (cytosol)
   Genes: G_PHVUL.007G236600 [PHVUL.007G236600] or G_PHVUL.003G011600 [PHVUL.003G011600]

256. fatty-acid-CoA thioesterase (decanoate) (RXN-9628), EC 3.1.2.2
   H2O + decanoyl-CoA => H+ + CoA + decanoate  (cytosol)
   Genes: G_PHVUL.008G050200 [PHVUL.008G050200] or G_PHVUL.008G065700 [PHVUL.008G065700] or G_PHVUL.008G073300 [PHVUL.008G073300] or G_PHVUL.008G263600 [PHVUL.008G263600] or G_PHVUL.009G160000 [PHVUL.009G160000] or G_PHVUL.003G058900 [PHVUL.003G058900] or G_PHVUL.010G148100 [PHVUL.010G148100] or G_PHVUL.010G093700 [PHVUL.010G093700] or G_PHVUL.010G098200 [PHVUL.010G098200]

257. ACYLCOASYN-RXN-CPD-3617/CO-A/ATP//CPD-10267/PPI/AMP.37.
   ATP + CoA + decanoate => AMP + diphosphate + decanoyl-CoA  (cytosol)

258. RXN-11026-CPD-10267/OXYGEN-MOLECULE//POLYMER-INST-TRANS-D2-ENOYL-COA-C6-H12/HYDROGEN-PEROXIDE.84.
   oxygen + decanoyl-CoA => hydrogen peroxide + POLYMER-INST-TRANS-D2-ENOYL-COA-C6-H12  (cytosol)
   Genes: G_PHVUL.010G076000 [PHVUL.010G076000] or G_PHVUL.003G222800 [PHVUL.003G222800] or G_PHVUL.009G116400 [PHVUL.009G116400] or G_PHVUL.011G116000 [PHVUL.011G116000] or G_PHVUL.004G026801 [PHVUL.004G026801] or G_PHVUL.006G061950 [PHVUL.006G061950] or G_PHVUL.002G056700 [PHVUL.002G056700] or G_PHVUL.002G254300 [PHVUL.002G254300] or G_PHVUL.002G254200 [PHVUL.002G254200]

259. ENOYL-COA-HYDRAT-RXN-POLYMER-INST-L-3-HYDROXYACYL-COA-C6-H12//POLYMER-INST-TRANS-D2-ENOYL-COA-C6-H12/WATER.86.
   H2O + POLYMER-INST-TRANS-D2-ENOYL-COA-C6-H12 => POLYMER-INST-L-3-HYDROXYACYL-COA-C6-H12  (cytosol)
   Genes: G_PHVUL.003G096400 [PHVUL.003G096400] or G_PHVUL.003G096500 [PHVUL.003G096500] or G_PHVUL.004G164800 [PHVUL.004G164800]

260. OHACYL-COA-DEHYDROG-RXN-POLYMER-INST-L-3-HYDROXYACYL-COA-C6-H12/NAD//POLYMER-INST-3-KETOACYL-COA-C6-H12/NADH/PROTON.92.
   NAD+ + POLYMER-INST-L-3-HYDROXYACYL-COA-C6-H12 => H+ + NADH + POLYMER-INST-3-KETOACYL-COA-C6-H12  (cytosol)
   Genes: G_PHVUL.003G096400 [PHVUL.003G096400] or G_PHVUL.003G096500 [PHVUL.003G096500] or G_PHVUL.004G164800 [PHVUL.004G164800]

261. KETOACYLCOATHIOL-RXN-CPD-196/ACETYL-COA//POLYMER-INST-3-KETOACYL-COA-C6-H12/CO-A.60.
   CoA + POLYMER-INST-3-KETOACYL-COA-C6-H12 => acetyl-CoA + octanoyl-CoA  (cytosol)
   Genes: G_PHVUL.007G236600 [PHVUL.007G236600] or G_PHVUL.003G011600 [PHVUL.003G011600]

262. ACYL-COA-HYDROLASE-RXN-CPD-196/WATER//CPD-195/CO-A/PROTON.35.
   H2O + octanoyl-CoA => H+ + CoA + octanoate  (cytosol)
   Genes: G_PHVUL.010G098200 [PHVUL.010G098200] or G_PHVUL.010G093700 [PHVUL.010G093700] or G_PHVUL.010G148100 [PHVUL.010G148100] or G_PHVUL.003G058900 [PHVUL.003G058900] or G_PHVUL.009G160000 [PHVUL.009G160000] or G_PHVUL.008G263600 [PHVUL.008G263600] or G_PHVUL.008G073300 [PHVUL.008G073300] or G_PHVUL.008G065700 [PHVUL.008G065700] or G_PHVUL.008G050200 [PHVUL.008G050200]

263. acyl-[acyl-carrier-protein] synthetase  (n-C8:0) (RXN-5741), EC 6.2.1.47
   ATP + octanoate + a soluble [acyl-carrier protein] => AMP + diphosphate + an octanoyl-[acp]  (cytosol)
   Genes: G_PHVUL.003G051300 [PHVUL.003G051300] or G_PHVUL.001G265700 [PHVUL.001G265700] or G_PHVUL.011G056700 [PHVUL.011G056700] or G_PHVUL.009G058300 [PHVUL.009G058300]

264. RXN-11026-CPD-196/OXYGEN-MOLECULE//POLYMER-INST-TRANS-D2-ENOYL-COA-C4-H8/HYDROGEN-PEROXIDE.81.
   octanoyl-CoA + oxygen => hydrogen peroxide + POLYMER-INST-TRANS-D2-ENOYL-COA-C4-H8  (cytosol)
   Genes: G_PHVUL.010G076000 [PHVUL.010G076000] or G_PHVUL.003G222800 [PHVUL.003G222800] or G_PHVUL.009G116400 [PHVUL.009G116400] or G_PHVUL.011G116000 [PHVUL.011G116000] or G_PHVUL.004G026801 [PHVUL.004G026801] or G_PHVUL.006G061950 [PHVUL.006G061950] or G_PHVUL.002G056700 [PHVUL.002G056700] or G_PHVUL.002G254300 [PHVUL.002G254300] or G_PHVUL.002G254200 [PHVUL.002G254200]

265. ENOYL-COA-HYDRAT-RXN-POLYMER-INST-L-3-HYDROXYACYL-COA-C4-H8//POLYMER-INST-TRANS-D2-ENOYL-COA-C4-H8/WATER.84.
   H2O + POLYMER-INST-TRANS-D2-ENOYL-COA-C4-H8 => POLYMER-INST-L-3-HYDROXYACYL-COA-C4-H8  (cytosol)
   Genes: G_PHVUL.003G096400 [PHVUL.003G096400] or G_PHVUL.003G096500 [PHVUL.003G096500] or G_PHVUL.004G164800 [PHVUL.004G164800]

266. OHACYL-COA-DEHYDROG-RXN-POLYMER-INST-L-3-HYDROXYACYL-COA-C4-H8/NAD//POLYMER-INST-3-KETOACYL-COA-C4-H8/NADH/PROTON.90.
   NAD+ + POLYMER-INST-L-3-HYDROXYACYL-COA-C4-H8 => H+ + NADH + POLYMER-INST-3-KETOACYL-COA-C4-H8  (cytosol)
   Genes: G_PHVUL.003G096400 [PHVUL.003G096400] or G_PHVUL.003G096500 [PHVUL.003G096500] or G_PHVUL.004G164800 [PHVUL.004G164800]

267. KETOACYLCOATHIOL-RXN-HEXANOYL-COA/ACETYL-COA//POLYMER-INST-3-KETOACYL-COA-C4-H8/CO-A.64.
   CoA + POLYMER-INST-3-KETOACYL-COA-C4-H8 => acetyl-CoA + hexanoyl-CoA  (cytosol)
   Genes: G_PHVUL.007G236600 [PHVUL.007G236600] or G_PHVUL.003G011600 [PHVUL.003G011600]

268. ACYL-COA-HYDROLASE-RXN-HEXANOYL-COA/WATER//HEXANOATE/CO-A/PROTON.42.
   H2O + hexanoyl-CoA => H+ + CoA + hexanoate  (cytosol)
   Genes: G_PHVUL.010G098200 [PHVUL.010G098200] or G_PHVUL.010G093700 [PHVUL.010G093700] or G_PHVUL.010G148100 [PHVUL.010G148100] or G_PHVUL.003G058900 [PHVUL.003G058900] or G_PHVUL.009G160000 [PHVUL.009G160000] or G_PHVUL.008G263600 [PHVUL.008G263600] or G_PHVUL.008G073300 [PHVUL.008G073300] or G_PHVUL.008G065700 [PHVUL.008G065700] or G_PHVUL.008G050200 [PHVUL.008G050200]

269. RXN-19957-HEXANOATE/ATP/CO-A//HEXANOYL-COA/AMP/PPI.41.
   ATP + CoA + hexanoate => AMP + diphosphate + hexanoyl-CoA  (cytosol)
   Genes: G_PHVUL.003G251300 [PHVUL.003G251300] or G_PHVUL.003G111400 [PHVUL.003G111400] or G_PHVUL.006G122900 [PHVUL.006G122900] or G_PHVUL.006G213700 [PHVUL.006G213700]

270. RXN-11026-HEXANOYL-COA/OXYGEN-MOLECULE//CPD0-2121/HYDROGEN-PEROXIDE.58.
   oxygen + hexanoyl-CoA => hydrogen peroxide + trans-hex-2-enoyl-CoA  (cytosol)
   Genes: G_PHVUL.010G076000 [PHVUL.010G076000] or G_PHVUL.003G222800 [PHVUL.003G222800] or G_PHVUL.009G116400 [PHVUL.009G116400] or G_PHVUL.011G116000 [PHVUL.011G116000] or G_PHVUL.004G026801 [PHVUL.004G026801] or G_PHVUL.006G061950 [PHVUL.006G061950] or G_PHVUL.002G056700 [PHVUL.002G056700] or G_PHVUL.002G254300 [PHVUL.002G254300] or G_PHVUL.002G254200 [PHVUL.002G254200]

271. TRANSENOYLCOARED-RXN-HEXANOYL-COA/NADP//CPD0-2121/NADPH/PROTON.42.
   H+ + NADPH + trans-hex-2-enoyl-CoA => NADP+ + hexanoyl-CoA  (cytosol)
   Genes: G_PHVUL.008G208700 [PHVUL.008G208700]

272. THIOESTER-RXN-HEXANOYL-COA/WATER//HEXANOATE/CO-A/PROTON.42.
   H2O + hexanoyl-CoA => H+ + CoA + hexanoate  (cytosol)
   Genes: G_PHVUL.008G050200 [PHVUL.008G050200] or G_PHVUL.008G065700 [PHVUL.008G065700] or G_PHVUL.008G073300 [PHVUL.008G073300] or G_PHVUL.008G263600 [PHVUL.008G263600] or G_PHVUL.009G160000 [PHVUL.009G160000] or G_PHVUL.003G058900 [PHVUL.003G058900] or G_PHVUL.010G148100 [PHVUL.010G148100] or G_PHVUL.010G093700 [PHVUL.010G093700] or G_PHVUL.010G098200 [PHVUL.010G098200]

273. ACYLCOASYN-RXN-HEXANOATE/CO-A/ATP//HEXANOYL-COA/PPI/AMP.41.
   ATP + CoA + hexanoate => AMP + diphosphate + hexanoyl-CoA  (cytosol)

274. THIOESTER-RXN-CPD-196/WATER//CPD-195/CO-A/PROTON.35.
   H2O + octanoyl-CoA => H+ + CoA + octanoate  (cytosol)
   Genes: G_PHVUL.008G050200 [PHVUL.008G050200] or G_PHVUL.008G065700 [PHVUL.008G065700] or G_PHVUL.008G073300 [PHVUL.008G073300] or G_PHVUL.008G263600 [PHVUL.008G263600] or G_PHVUL.009G160000 [PHVUL.009G160000] or G_PHVUL.003G058900 [PHVUL.003G058900] or G_PHVUL.010G148100 [PHVUL.010G148100] or G_PHVUL.010G093700 [PHVUL.010G093700] or G_PHVUL.010G098200 [PHVUL.010G098200]

275. RXN-19957-CPD-3617/ATP/CO-A//CPD-10267/AMP/PPI.37.
   ATP + CoA + decanoate => AMP + diphosphate + decanoyl-CoA  (cytosol)
   Genes: G_PHVUL.003G251300 [PHVUL.003G251300] or G_PHVUL.003G111400 [PHVUL.003G111400] or G_PHVUL.006G122900 [PHVUL.006G122900] or G_PHVUL.006G213700 [PHVUL.006G213700]

276. RXN-16469-CPD-3617/ACP/ATP//Decanoyl-ACPs/AMP/PPI.40.
   ATP + decanoate + a soluble [acyl-carrier protein] => AMP + diphosphate + a decanoyl-[acp]  (cytosol)
   Genes: G_PHVUL.009G058300 [PHVUL.009G058300] or G_PHVUL.011G056700 [PHVUL.011G056700]

277. OHACYL-COA-DEHYDROG-RXN-OH-HEXANOYL-COA/NAD//POLYMER-INST-3-KETOACYL-COA-C2-H4/NADH/PROTON.67.
   NAD+ + (S)-3-hydroxyhexanoyl-CoA => H+ + NADH + POLYMER-INST-3-KETOACYL-COA-C2-H4  (cytosol)
   Genes: G_PHVUL.003G096400 [PHVUL.003G096400] or G_PHVUL.003G096500 [PHVUL.003G096500] or G_PHVUL.004G164800 [PHVUL.004G164800]

278. KETOACYLCOATHIOL-RXN-BUTYRYL-COA/ACETYL-COA//POLYMER-INST-3-KETOACYL-COA-C2-H4/CO-A.63.
   CoA + POLYMER-INST-3-KETOACYL-COA-C2-H4 => acetyl-CoA + butanoyl-CoA  (cytosol)
   Genes: G_PHVUL.007G236600 [PHVUL.007G236600] or G_PHVUL.003G011600 [PHVUL.003G011600]

279. RXN-11026-BUTYRYL-COA/OXYGEN-MOLECULE//CROTONYL-COA/HYDROGEN-PEROXIDE.60.
   oxygen + butanoyl-CoA => crotonyl-CoA + hydrogen peroxide  (cytosol)
   Genes: G_PHVUL.010G076000 [PHVUL.010G076000] or G_PHVUL.003G222800 [PHVUL.003G222800] or G_PHVUL.009G116400 [PHVUL.009G116400] or G_PHVUL.011G116000 [PHVUL.011G116000] or G_PHVUL.004G026801 [PHVUL.004G026801] or G_PHVUL.006G061950 [PHVUL.006G061950] or G_PHVUL.002G056700 [PHVUL.002G056700] or G_PHVUL.002G254300 [PHVUL.002G254300] or G_PHVUL.002G254200 [PHVUL.002G254200]

280. TRANSENOYLCOARED-RXN-BUTYRYL-COA/NADP//CROTONYL-COA/NADPH/PROTON.44.
   H+ + NADPH + crotonyl-CoA => NADP+ + butanoyl-CoA  (cytosol)
   Genes: G_PHVUL.008G208700 [PHVUL.008G208700]

281. RXN-10745-NADH/PROTON/OXYGEN-MOLECULE//HYDROGEN-PEROXIDE/NAD.51.
   H+ + NADH + oxygen => NAD+ + hydrogen peroxide  (cytosol)
   Genes: G_PHVUL.003G106301 [PHVUL.003G106301] or G_PHVUL.003G184900 [PHVUL.003G184900] or G_PHVUL.009G224100 [PHVUL.009G224100] or G_PHVUL.009G159200 [PHVUL.009G159200] or G_PHVUL.008G100700 [PHVUL.008G100700] or G_PHVUL.007G196800 [PHVUL.007G196800] or G_PHVUL.006G090200 [PHVUL.006G090200] or G_PHVUL.002G160700 [PHVUL.002G160700] or G_PHVUL.002G293700 [PHVUL.002G293700] or G_PHVUL.002G279700 [PHVUL.002G279700]

282. RXN-11469-CPD-7727/WATER//CPD-693/ALPHA-GLUCOSE/PROTON.45.
   H2O + beta-D-glucopyranosyl abscisate => H+ + alpha-D-glucopyranose + 2-cis-abscisate  (cytosol)

283. RXN-8773-XYLITOL/NADP//BETA-D-XYLOSE/NADPH/PROTON.41.
   NADP+ + xylitol <=> H+ + NADPH + beta-D-xylopyranose  (cytosol)
   Genes: G_PHVUL.008G091300 [PHVUL.008G091300]

284. RXN-14503-CPD-15377//BETA-D-XYLOSE.25.
   aldehydo-D-xylose <=> beta-D-xylopyranose  (cytosol)

285. RXN-14503
   aldehydo-D-xylose <=> D-xylopyranose  (cytosol)

286. (Z)-2-methylureidoacrylate peracid amidohydrolase (RXN-12895), EC 3.5.1.110
   H+ + H2O + (Z)-2-methylureidoacrylate peracid => CO2 + ammonium + (Z)-2-methyl-peroxyaminoacrylate  (cytosol)
   Genes: G_PHVUL.010G147700 [PHVUL.010G147700] or G_PHVUL.010G147800 [PHVUL.010G147800]

287. 4.2.1.61-RXN (_4.2.1.61-RXN), EC 2.3.1.85, 2.3.1.86, 4.2.1.59
   a (3R)-3-hydroxyhexadecanoyl-[acp] => H2O + a (2E)-hexadec-2-enoyl-[acp]  (cytosol)
   Genes: G_PHVUL.002G207600 [PHVUL.002G207600] or G_PHVUL.006G207200 [PHVUL.006G207200]

288. RXN-14024-DCTP/WATER//DCMP/Pi/PROTON.27.
   2 H2O + dCTP => 2 H+ + 2 phosphate + dCMP  (cytosol)
   Genes: G_PHVUL.002G120700 [PHVUL.002G120700] or G_PHVUL.002G084900 [PHVUL.002G084900] or G_PHVUL.006G017211 [PHVUL.006G017211] or G_PHVUL.001G096900 [PHVUL.001G096900] or G_PHVUL.001G100100 [PHVUL.001G100100] or G_PHVUL.001G099900 [PHVUL.001G099900] or G_PHVUL.004G077550 [PHVUL.004G077550] or G_PHVUL.003G279000 [PHVUL.003G279000] or G_PHVUL.003G202500 [PHVUL.003G202500]

289. ATP diphosphohydrolase (APYRASE-RXN), EC 3.6.1.5
   2 H2O + ATP => 2 H+ + 2 phosphate + AMP  (cytosol)
   Genes: G_PHVUL.002G120700 [PHVUL.002G120700] or G_PHVUL.002G084900 [PHVUL.002G084900] or G_PHVUL.006G017211 [PHVUL.006G017211] or G_PHVUL.001G096900 [PHVUL.001G096900] or G_PHVUL.001G100100 [PHVUL.001G100100] or G_PHVUL.001G099900 [PHVUL.001G099900] or G_PHVUL.004G077550 [PHVUL.004G077550] or G_PHVUL.003G279000 [PHVUL.003G279000] or G_PHVUL.003G202500 [PHVUL.003G202500]

290. aryl-aldehyde:oxygen oxidoreductase (RXN-8088), EC 1.2.3.9
   H2O + oxygen + benzaldehyde => H+ + benzoate + hydrogen peroxide  (cytosol)
   Genes: G_PHVUL.002G066900 [PHVUL.002G066900] or G_PHVUL.002G311300 [PHVUL.002G311300] or G_PHVUL.006G098100 [PHVUL.006G098100] or G_PHVUL.001G009200 [PHVUL.001G009200] or G_PHVUL.004G168600 [PHVUL.004G168600] or G_PHVUL.008G210000 [PHVUL.008G210000] or G_PHVUL.008G209900 [PHVUL.008G209900] or G_PHVUL.L001845 [PHVUL.L001845] or G_PHVUL.009G171700 [PHVUL.009G171700] or G_PHVUL.009G014800 [PHVUL.009G014800] or G_PHVUL.009G014900 [PHVUL.009G014900]

291. HOMOSERDEHYDROG-RXN-HOMO-SER/NAD//L-ASPARTATE-SEMIALDEHYDE/NADH/PROTON.51.
   H+ + NADH + L-aspartate 4-semialdehyde => NAD+ + L-homoserine  (cytosol)
   Genes: G_PHVUL.011G012000 [PHVUL.011G012000] or G_PHVUL.L003537 [PHVUL.L003537] or G_PHVUL.001G265600 [PHVUL.001G265600]

292. DIACYLGLYKIN-RXN-ATP/CPD-17375//CPD-17373/ADP/PROTON.36.
   ATP + 1-[18-hydroxyoeoyl]-2-[18-hydroxy-linoleoyl]-sn-glycerol => H+ + ADP + 1-[18-hydroxyoeoyl]-2-[18-hydroxy-lioleoyl]-sn-glycerol 3-phosphate  (cytosol)
   Genes: G_PHVUL.003G185800 [PHVUL.003G185800] or G_PHVUL.003G149800 [PHVUL.003G149800] or G_PHVUL.009G206100 [PHVUL.009G206100] or G_PHVUL.009G206200 [PHVUL.009G206200] or G_PHVUL.005G108700 [PHVUL.005G108700] or G_PHVUL.005G101800 [PHVUL.005G101800] or G_PHVUL.011G155800 [PHVUL.011G155800] or G_PHVUL.011G101750 [PHVUL.011G101750] or G_PHVUL.011G110600 [PHVUL.011G110600] or G_PHVUL.008G012000 [PHVUL.008G012000] or G_PHVUL.008G058100 [PHVUL.008G058100] or G_PHVUL.001G097601 [PHVUL.001G097601] or G_PHVUL.002G276700 [PHVUL.002G276700]

293. GALACTONOLACTONE-DEHYDROGENASE-RXN-CPD-330/Oxidized-CycA1-cytochromes//ASCORBATE/Reduced-CycA1-cytochromes/PROTON.79.
   L-galactono-1,4-lactone + 2 an oxidized CycA1 cytochrome => 3 H+ + 2 a reduced CycA1 cytochrome + L-ascorbate  (cytosol)
   Genes: G_PHVUL.007G247900 [PHVUL.007G247900]

294. RXN-13329
   H+ + H2O + 2-iminoacetate => ammonium + glyoxylate  (cytosol)

295. PYRUVATE-DECARBOXYLASE-RXN-GLYOX/PROTON//FORMALDEHYDE/CARBON-DIOXIDE.42.
   H+ + glyoxylate => CO2 + formaldehyde  (cytosol)
   Genes: G_PHVUL.010G078000 [PHVUL.010G078000] or G_PHVUL.008G095400 [PHVUL.008G095400] or G_PHVUL.006G177600 [PHVUL.006G177600]

296. RXN-4705-CPD-4563/WATER//BIOCHANIN-A/ALPHA-GLUCOSE/PROTON.49.
   H2O + biochanin A-7-O-glucoside => H+ + alpha-D-glucopyranose + biochanin-A  (cytosol)

297. rxn12188 (RXN0-5186), EC 3.1.3.-
   H2O + beta-D-fructofuranose 1-phosphate => phosphate + beta-D-fructofuranose  (cytosol)
   Genes: G_PHVUL.002G257400 [PHVUL.002G257400] or G_PHVUL.002G004200 [PHVUL.002G004200] or G_PHVUL.002G004300 [PHVUL.002G004300] or G_PHVUL.001G078300 [PHVUL.001G078300] or G_PHVUL.009G221900 [PHVUL.009G221900] or G_PHVUL.009G169900 [PHVUL.009G169900] or G_PHVUL.003G126200 [PHVUL.003G126200]

298. GLUCOSYLCERAMIDASE-RXN-Glucosyl-acyl-sphingosines/WATER//N-Acylsphingosine/ALPHA-GLUCOSE.66.
   H2O + a beta-D-glucosyl-N-acylsphingosine => alpha-D-glucopyranose + a sphingosine ceramide  (cytosol)
   Genes: G_PHVUL.003G075400 [PHVUL.003G075400] or G_PHVUL.007G134300 [PHVUL.007G134300]

299. RXN-2962-S-HYDROXYMETHYLGLUTATHIONE/NAD//CPD-548/NADH/PROTON.52.
   NAD+ + S-(hydroxymethyl)glutathione => H+ + NADH + S-formylglutathione  (cytosol)
   Genes: G_PHVUL.007G154200 [PHVUL.007G154200] or G_PHVUL.001G167100 [PHVUL.001G167100]

300. RXN-7678-CPD-7016/NADP//CHLOROPHYLL-B/NADPH.35.
   NADPH + chlorophyll b => NADP+ + 71-hydroxychlorophyll a  (cytosol)
   Genes: G_PHVUL.011G185400 [PHVUL.011G185400] or G_PHVUL.004G163900 [PHVUL.004G163900]

301. GLUCOSYLCERAMIDASE-RXN-Glucosyl-acyl-sphingosines/WATER//N-Acylsphingosine/GLC.56.
   H2O + a beta-D-glucosyl-N-acylsphingosine => beta-D-glucopyranose + a sphingosine ceramide  (cytosol)
   Genes: G_PHVUL.003G075400 [PHVUL.003G075400] or G_PHVUL.007G134300 [PHVUL.007G134300]

302. linamarin-RXN (LINAMARIN-RXN)
   UDP-alpha-D-glucose + 2-hydroxy-2-methylpropanenitrile => H+ + UDP + linamarin  (cytosol)

303. RXN00000
   H2O + IAA-Val => (indol-3-yl)acetate + L-valine  (cytosol)

304. RXN3551
   2 H2O + 2-hydroxy-2-methylpropanenitrile => ammonium + 4-hydroxybutanoic acid  (cytosol)

305. RXN-16469-DODECANOATE/ACP/ATP//Dodecanoyl-ACPs/AMP/PPI.45.
   ATP + a soluble [acyl-carrier protein] + laurate => AMP + diphosphate + a dodecanoyl-[acp]  (cytosol)
   Genes: G_PHVUL.009G058300 [PHVUL.009G058300] or G_PHVUL.011G056700 [PHVUL.011G056700]

306. ACYL-COA-HYDROLASE-RXN-CPD-10269/WATER//CPD-9245/CO-A/PROTON.38.
   H2O + palmitoleoyl-CoA => H+ + CoA + palmitoleate  (cytosol)
   Genes: G_PHVUL.010G098200 [PHVUL.010G098200] or G_PHVUL.010G093700 [PHVUL.010G093700] or G_PHVUL.010G148100 [PHVUL.010G148100] or G_PHVUL.003G058900 [PHVUL.003G058900] or G_PHVUL.009G160000 [PHVUL.009G160000] or G_PHVUL.008G263600 [PHVUL.008G263600] or G_PHVUL.008G073300 [PHVUL.008G073300] or G_PHVUL.008G065700 [PHVUL.008G065700] or G_PHVUL.008G050200 [PHVUL.008G050200]

307. RXN-7904-CPD-9245/ATP/CO-A//CPD-10269/AMP/PPI.37.
   ATP + CoA + palmitoleate => AMP + diphosphate + palmitoleoyl-CoA  (cytosol)
   Genes: G_PHVUL.010G148300 [PHVUL.010G148300] or G_PHVUL.003G036600 [PHVUL.003G036600] or G_PHVUL.003G010600 [PHVUL.003G010600] or G_PHVUL.009G124800 [PHVUL.009G124800] or G_PHVUL.011G020200 [PHVUL.011G020200] or G_PHVUL.011G049400 [PHVUL.011G049400] or G_PHVUL.008G115400 [PHVUL.008G115400] or G_PHVUL.008G163100 [PHVUL.008G163100] or G_PHVUL.007G054900 [PHVUL.007G054900] or G_PHVUL.007G212500 [PHVUL.007G212500] or G_PHVUL.006G005400 [PHVUL.006G005400] or G_PHVUL.006G057300 [PHVUL.006G057300] or G_PHVUL.006G005500 [PHVUL.006G005500] or G_PHVUL.002G164000 [PHVUL.002G164000] or G_PHVUL.002G297800 [PHVUL.002G297800]

308. THIOESTER-RXN-CPD-10269/WATER//CPD-9245/CO-A/PROTON.38.
   H2O + palmitoleoyl-CoA => H+ + CoA + palmitoleate  (cytosol)
   Genes: G_PHVUL.008G050200 [PHVUL.008G050200] or G_PHVUL.008G065700 [PHVUL.008G065700] or G_PHVUL.008G073300 [PHVUL.008G073300] or G_PHVUL.008G263600 [PHVUL.008G263600] or G_PHVUL.009G160000 [PHVUL.009G160000] or G_PHVUL.003G058900 [PHVUL.003G058900] or G_PHVUL.010G148100 [PHVUL.010G148100] or G_PHVUL.010G093700 [PHVUL.010G093700] or G_PHVUL.010G098200 [PHVUL.010G098200]

309. RXN-11696-HEXANAL/NAD//TRANS-2-HEXENAL/NADH/PROTON.41.
   H+ + NADH + (E)-2-hexenal => NAD+ + 1-hexanal  (cytosol)
   Genes: G_PHVUL.010G039100 [PHVUL.010G039100] or G_PHVUL.010G038200 [PHVUL.010G038200] or G_PHVUL.010G039300 [PHVUL.010G039300] or G_PHVUL.010G038800 [PHVUL.010G038800] or G_PHVUL.003G060300 [PHVUL.003G060300] or G_PHVUL.005G069200 [PHVUL.005G069200] or G_PHVUL.008G004400 [PHVUL.008G004400]

310. RXN-14535-HEXANAL/NADP//TRANS-2-HEXENAL/NADPH/PROTON.43.
   NADP+ + 1-hexanal <=> H+ + NADPH + (E)-2-hexenal  (cytosol)
   Genes: G_PHVUL.010G039200 [PHVUL.010G039200] or G_PHVUL.009G197800 [PHVUL.009G197800] or G_PHVUL.005G115400 [PHVUL.005G115400] or G_PHVUL.008G004400 [PHVUL.008G004400] or G_PHVUL.005G069200 [PHVUL.005G069200] or G_PHVUL.003G060300 [PHVUL.003G060300] or G_PHVUL.010G038800 [PHVUL.010G038800] or G_PHVUL.010G039300 [PHVUL.010G039300] or G_PHVUL.010G038200 [PHVUL.010G038200] or G_PHVUL.010G039100 [PHVUL.010G039100]

311. RXN-11696-HEXANAL/NADP//TRANS-2-HEXENAL/NADPH/PROTON.43.
   H+ + NADPH + (E)-2-hexenal => NADP+ + 1-hexanal  (cytosol)
   Genes: G_PHVUL.010G039100 [PHVUL.010G039100] or G_PHVUL.010G038200 [PHVUL.010G038200] or G_PHVUL.010G039300 [PHVUL.010G039300] or G_PHVUL.010G038800 [PHVUL.010G038800] or G_PHVUL.003G060300 [PHVUL.003G060300] or G_PHVUL.005G069200 [PHVUL.005G069200] or G_PHVUL.008G004400 [PHVUL.008G004400]

312. RXN-16426
   N-acetyl-D-glucosamine 1,6-bisphosphate + a phosphoacetylglucosamine mutase <=> a phosphorylated phosphoacetylglucosamine mutase + N-acetyl-alpha-D-glucosamine 1-phosphate  (cytosol)
   Genes: G_PHVUL.002G003600 [PHVUL.002G003600]

313. RXN-16425
   a phosphorylated phosphoacetylglucosamine mutase + N-acetyl-D-glucosamine 6-phosphate <=> N-acetyl-D-glucosamine 1,6-bisphosphate + a phosphoacetylglucosamine mutase  (cytosol)
   Genes: G_PHVUL.002G003600 [PHVUL.002G003600]

314. GAMMA-GLUTAMYLCYCLOTRANSFERASE-RXN-L-GAMMA-GLUTAMYLCYSTEINE//CYS/5-OXOPROLINE.43.
   gamma-L-glutamyl-L-cysteine => L-cysteine + 5-oxo-L-proline  (cytosol)
   Genes: G_PHVUL.009G103300 [PHVUL.009G103300] or G_PHVUL.008G163900 [PHVUL.008G163900]

315. RXN-6601-GLUTATHIONE/CYS//L-GAMMA-GLUTAMYLCYSTEINE/CYS-GLY.50.
   glutathione + L-cysteine => L-cysteinylglycine + gamma-L-glutamyl-L-cysteine  (cytosol)

316. ACYLACPSYNTH-RXN-STEARIC_ACID/ACP/ATP//Stearoyl-ACPs/AMP/PPI.44.
   ATP + stearate + a soluble [acyl-carrier protein] => AMP + diphosphate + a stearoyl-[acp]  (cytosol)
   Genes: G_PHVUL.003G051300 [PHVUL.003G051300] or G_PHVUL.001G265700 [PHVUL.001G265700]

317. 3-OXOACYL-ACP-SYNTH-RXN-Palmitoyl-ACPs/MALONYL-ACP/PROTON//3-oxo-stearoyl-ACPs/CARBON-DIOXIDE/ACP.74. (_3-OXOACYL-ACP-SYNTH-RXN-Palmitoyl-ACPs/MALONYL-ACP/PROTON//3-oxo-stearoyl-ACPs/CARBON-DIOXIDE/ACP.74.)
   H+ + a malonyl-[acp] + a palmitoyl-[acp] => CO2 + a soluble [acyl-carrier protein] + a 3-oxooctadecanoyl-[acp]  (cytosol)

318. ACYLACPSYNTH-RXN-PALMITATE/ACP/ATP//Palmitoyl-ACPs/AMP/PPI.42.
   ATP + palmitate + a soluble [acyl-carrier protein] => AMP + diphosphate + a palmitoyl-[acp]  (cytosol)
   Genes: G_PHVUL.003G051300 [PHVUL.003G051300] or G_PHVUL.001G265700 [PHVUL.001G265700]